CoA synthesis in Enterococcus faecalis OG1X
Subsystem of AGORA2 Enterococcus faecalis OG1X, a genome-scale metabolic model of Enterococcus faecalis OG1X, version 2.01. It holds 10 reactions and 14 genes.

reaction | equation | compartment | EC | gene rule | PMID
2 dehydropantoate formaldehyde lyase 3 methyl 2 oxobutanoate forming | 2-Dehydropantoate <-> 3-methyl-2-oxobutanoate + formaldehyde | cytosol | - | OG1X_RS14495 | -
acyl-carrier protein synthase | apoprotein + CoA -> acyl carrier protein + H+ + adenosine 3,5-bismonophosphate(4-) | cytosol | 2.7.8.7 | OG1X_RS07760 or (WP_002385799.1 or WP_002356916.1) or (OG1X_RS13665 or WP_002358905.1) | -
2-dehydropantoate 2-reductase | 2-Dehydropantoate + H+ + NADPH -> NADP+ + (R)-Pantoate | cytosol | 1.1.1.169 | 1027372.3.1739.peg or 1027372.3.519.peg | -
Pantothenate Kinase | ATP + (R)-Pantothenate -> D-4-Phosphopantothenate + ADP + H+ | cytosol | 2.7.1.33 | 1027372.3.2379_7.peg | -
Phosphopantothenate-Cysteine Ligase | D-4-Phosphopantothenate + ATP + L-cysteine -> N-((R)-4-Phosphopantothenoyl)-L-cysteine + AMP + H+ + Diphosphate | cytosol | 6.3.2.-, 6.3.2.5 | OG1X_RS06445 | -
Phosphopantothenoylcysteine Decarboxylase | N-((R)-4-Phosphopantothenoyl)-L-cysteine + H+ -> CO2 + Pantetheine 4-phosphate | cytosol | 4.1.1.36 | 1027372.3.580.peg | -
Phosphopantetheine Adenylyltransferase (Ec 2.7.7.3) | ATP + H+ + Pantetheine 4-phosphate -> Dephospho-CoA + Diphosphate | cytosol | - | 1027372.3.527_15.peg | -
Dephospho Coenzyme A Kinase | ATP + Dephospho-CoA -> ADP + CoA + H+ | cytosol | 2.7.1.24 | 1027372.3.861_12.peg | -
ATP:Pantothenate 4-Phosphotransferase | ATP + pantetheine <-> ADP + H+ + Pantetheine 4-phosphate | cytosol | 2.7.1.33 | 1027372.3.2379_7.peg | -
(R)-4-Phosphopantothenate:L-Cysteine Ligase Ec:6.3.2.5 | D-4-Phosphopantothenate + CTP + L-cysteine -> N-((R)-4-Phosphopantothenoyl)-L-cysteine + CMP + H+ + Diphosphate | cytosol | 6.3.2.5 | 1027372.3.579.peg | -

Genes: OG1X_RS14495, OG1X_RS07760, WP_002385799.1, WP_002356916.1, OG1X_RS13665, WP_002358905.1, 1027372.3.861_12.peg, 1027372.3.1739.peg, 1027372.3.519.peg, 1027372.3.2379_7.peg, 1027372.3.580.peg, OG1X_RS06445, 1027372.3.527_15.peg, 1027372.3.579.peg